Exchange and demand reactions in Duodenibacillus massiliensis (metagenomic species pangenome msp_0414)
Subsystem of Gut microbiome atlas model msp_0414, a genome-scale metabolic model of Duodenibacillus massiliensis (metagenomic species pangenome msp_0414). It holds 132 reactions.

Boundary reactions, boundary, both ways: Cl-; Cu2+; Mg; Ca2+; H2O; H2; Fe2+; fe3; L-Alanine; L-Arginine; L-Asparagine; L-Aspartate; L-Cysteine; L-Glutamate; L-Glutamine; L-Histidine; L-Isoleucine; L-Leucine; L-Lysine; L-Methionine; L-Phenylalanine; L-Threonine; L-Tryptophan; L-Tyrosine; L-Valine; Glycine; L-Proline; Mn2+; Co2+; Folate; H+; Zn2+; L-Serine.
Boundary reactions, boundary, closed by default: Sulfate; Nitrite; O2; H2S; Allantoin; Amylotriose; BIOT; Cytidine; Cytosine; D-Alanine; Deoxyguanosine; Deoxyinosine; Deoxyuridine; D-Serine; Glycerol; GSH; Guanine; Homocysteine; L-Inositol; Ornithine; PPi; XAN; 5'-Deoxyadenosine; BET; Carnosine; Citrate; Cys-Gly; Glycolaldehyde; Maltohexaose; Methanol; N-Acetyl-D-glucosamine; Putrescine; Sorbitol; Spermidine; Thiamin; TRHL; Adenine; Nicotinamide; 4-Hydroxybenzoate; D-Glutamate; N-Acetyl-D-mannosamine; Siroheme; Menaquinone 7; 2-Demethylmenaquinone 8; Menaquinone 8; Ubiquinone-8; ABEE; Nicotinamide ribonucleotide; 1,2-Diacyl-sn-glycerol dioctadecanoyl; Oxalate; L-Fucose; Amylose; Melitose; H2O2; NO; Sulfite.
Boundary reactions, boundary, leaves the system: NH3; Biomass; Butyrate; D-Lactate; Ethanol; Formate; L-Lactate; Propionate; CO2; Acetate; Succinate; Acetaldehyde; Choline; Acetoacetate; Formaldehyde; Fumarate; indol; Isovaleric acid.
Boundary reactions, boundary, enters the system: Phosphate; D-Glucose; Adenosine; AMP; Deoxyadenosine; D-Ribose; Heme; HYXN; Inosine; LACT; Maltose; Niacin; Pyridoxal; Riboflavin; Sucrose; Uracil; Uridine; Nitrate; PAN; D-Fructose; D-Mannose; beta D-Galactose; Starch; Melibiose; N2.